Selenocompound metabolism in Deinococcus gobiensis (strain DSM 21396 / JCM 16679 / CGMCC 1.7299 / I-0)
Subsystem of Path2Models BMID000000142290, a genome-scale metabolic model of Deinococcus gobiensis (strain DSM 21396 / JCM 16679 / CGMCC 1.7299 / I-0). It holds 6 reactions and 7 genes.
The model assigns no subsystems; reactions are grouped by the KEGG pathway of their KEGG reaction, so a group may be only a fragment of its pathway. Arrows are two-way because the pipeline did not curate directions.

- 2 H(+) + 3 H2O + 3 NADP(+) + hydrogen selenide ⇌ 5 H(+) + selenous acid + 3 NADPH in the intracellular. Hydrogen selenide:NADP+ oxidoreductase (EC 1.8.1.2, 1.8.1.9), encoded by DGo_CA0078 or DGo_CA1038 or DGo_CA2339. KEGG R03596.
- 2 H(+) + selenic acid + ATP ⇌ 2 H(+) + diphosphate(3-) + adenosine 5'-phosphoselenate in the intracellular. ATP:selenate adenylyltransferase (EC 2.7.7.4), encoded by DGo_CA1715. KEGG R04929.
- diphosphate(3-) + AMP + Sem-tRNA(Met) ⇌ L-selenomethionine + ATP + tRNA(Met) in the intracellular. Selenomethionine:tRNAMet ligase (AMP-forming) (EC 6.1.1.10), encoded by DGo_CA1506. KEGG R04773.
- 5 H(+) + L-selenomethionine + tetrahydropteroyltri-L-glutamate(4-) ⇌ 5 H(+) + selenohomocysteine + 5-methyltetrahydropteroyltri-L-glutamate(4-) in the intracellular. 5-methyltetrahydropteroyltri-L-glutamate:L-selenohomocysteine Se-methyltransferase (EC 2.1.1.13, 2.1.1.14), encoded by DGo_CA2126. KEGG R09365.
- 2 H(+) + NH4(+) + pyruvate + selenohomocysteine ⇌ 2 H(+) + L-selenocystathionine + H2O in the intracellular. Selenocystathionine L-homocysteine-lyase (deaminating) (EC 4.4.1.8), encoded by DGo_CA1621. KEGG R04941.
- 2 H2O + 2 NADP(+) + methylselenol ⇌ 2 H(+) + Methylselenic acid + 2 NADPH in the intracellular. methaneselenol:NADP+ oxidoreductase (EC 1.8.1.9), encoded by DGo_CA0078 or DGo_CA1038 or DGo_CA2339. KEGG R09372.